2702.514 (emmamglass/ProbioticsAndWomensHealth): Lysine biosynthesis
Organism: Gardnerella vaginalis
7 reactions and 5 genes.
The model file names no subsystems; reactions are grouped by the subsystem or pathway that their identifiers have in BiGG, VMH, KEGG or MetaCyc, so a group may be only a fragment of its pathway.
Identifiers like sgo:SGO_0459 are KEGG genes, often of other species, which seem to stand in for this genome's matching genes.

1. N-Succinyl-LL-2,6-diaminoheptanedioate amidohydrolase, EC 3.5.1.18
   N-Succinyl-L-2,6-diaminopimelate + H2O ⇌ LL-2,6-Diaminopimelate + Succinate  (cytosol)
   Genes: sgo:SGO_0459

2. LL-2,6-Diaminoheptanedioate 2-epimerase, EC 5.1.1.7
   LL-2,6-Diaminopimelate ⇌ meso-2,6-Diaminopimelate  (cytosol)

3. Udp-N-Acetylmuramoyl-L-Alanyl-D-Glutamate:(L)-Meso-2,6-Diaminoheptanedioate Gamma-Ligase (Adp-Forming), EC 6.3.2.13
   meso-2,6-Diaminopimelate + UDP-N-acetylmuramoyl-L-alanyl-D-glutamate + ATP → UDP-N-acetylmuramoyl-L-alanyl-D-gamma-glutamyl-meso-2-6-diaminopimelate + ADP + Phosphate + H+  (cytosol)
   Genes: sanw:G7063_06460 or bad:BAD_1085

4. UDP-N-acetylmuramoyl-L-alanyl-D-glutamyl-meso-2,6-diaminopimeloyl-D-alanyl-D-alanine synthetase, EC 6.3.2.10, 6.3.2.15
   Ala-Ala + ATP + UDP-N-acetylmuramoyl-L-alanyl-D-gamma-glutamyl-meso-2-6-diaminopimelate ⇌ ADP + Phosphate + H+ + UDP-N-acetylmuramoyl-L-alanyl-D-glutamyl-6-carboxy-L-lysyl-D-alanyl- D-alanine  (cytosol)
   Genes: slac:SKTS_14590 or gvh:HMPREF9231_1087

5. L-2-Aminoadipate:2-oxoglutarate aminotransferase, EC 2.6.1.39
   L-2-Aminoadipate + 2-Oxoglutarate ⇌ 2-Oxoadipate + L-Glutamate  (cytosol)

6. N-Succinyl-L-2,6-Diaminoheptanedioate:2-Oxoglutarate Amino-Transferase, EC 2.6.1.17
   2-Oxoglutarate + N-Succinyl-L-2,6-diaminopimelate ⇌ N-Succinyl-L-2-amino-6-oxopimelate + L-Glutamate  (cytosol)

7. Succinyl-Coa:2,3,4,5-Tetrahydropyridine-2,6-Dicarboxylate N-Succinyltransferase, EC 2.3.1.117
   Succinyl-CoA + tetrahydrodipicolinate + H2O ⇌ N-Succinyl-L-2-amino-6-oxopimelate + CoA  (cytosol)

Genes: sanw:G7063_06460, bad:BAD_1085, slac:SKTS_14590, gvh:HMPREF9231_1087, sgo:SGO_0459